AGORA2 Enterobacter asburiae L1: Lysine metabolism
Organism: Enterobacter asburiae L1
8 reactions and 7 genes.

- L-2-Amino-6-oxopimelate → Water + proton + 2,3,4,5-Tetrahydrodipicolinate in the cytosol. L-2-Amino-6-oxopimelate conversion to 2,3,4,5-Tetrahydrodipicolinate (spontaneous), no gene assigned.
- Water + Succinyl-CoA + 2,3,4,5-Tetrahydrodipicolinate → Coenzyme A + N-Succinyl-2-L-amino-6-oxoheptanedioate in the cytosol. tetrahydrodipicolinate succinylase (EC 2.3.1.117), encoded by DI57_RS14510.
- 2-Oxoglutarate + N-Succinyl-LL-2,6-diaminoheptanedioate ⇌ L-glutamate + N-Succinyl-2-L-amino-6-oxoheptanedioate in the cytosol. succinyldiaminopimelate transaminase (EC 2.6.1.17), encoded by DI57_RS20230.
- Water + N-Succinyl-LL-2,6-diaminoheptanedioate → LL-2,6-Diaminoheptanedioate + Succinate in the cytosol. succinyl-diaminopimelate desuccinylase (EC 3.5.1.18), encoded by DI57_RS03055.
- LL-2,6-Diaminoheptanedioate ⇌ meso-2,6-Diaminoheptanedioate in the cytosol. diaminopimelate epimerase (EC 5.1.1.7), encoded by DI57_RS19360.
- meso-2,6-Diaminoheptanedioate + proton → Carbon dioxide + L-lysine in the cytosol. diaminopimelate decarboxylase (EC 4.1.1.20), encoded by DI57_RS01130.
- L-lysine ⇌ (3S)-3,6-Diaminohexanoate in the cytosol. Lysine 2,3-aminomutase (EC 5.4.3.2), encoded by DI57_RS16525.
- proton + L-lysine → 1,5-Diaminopentane + Carbon dioxide in the cytosol. lysine decarboxylase (EC 4.1.1.18), encoded by DI57_RS14410.